# Porphyrin metabolism - Escherichia coli K-12 DH10B
KEGG pathway ecd00860
Organism: Escherichia coli K-12 DH10B (Prokaryotes > Bacteria > Enterobacteria > Escherichia)
The steps and any description are KEGG's general ones. This genome's genes are matched to them by orthology.
Class: Metabolism > Metabolism of cofactors and vitamins

Porphyrins are a group of chemical compounds with the backbone ring structure consisting of four linked pyrrole units. Metal complexes of porphyrins, as well as those of corrinoids with the one-carbon shorter ring structure, play important biological roles. They include iron-containing heme, magnesium-containing chlorophyll, nickel-containing coenzyme F430 and cobalt-containing cobamide (such as vitamin B12 coenzyme) as shown in this map.

Heme biosynthesis, plants and bacteria, glutamate => heme (module M00121, complete in this genome)
1) L-Glutamate => L-Glutamyl-tRNA(Glu). tRNA(Glu) + L-Glutamate + ATP <=> L-Glutamyl-tRNA(Glu) + Diphosphate + AMP (R05578, EC 6.1.1.17). Catalysed by glutamyl-tRNA synthetase: gltX (ECDH10B_2564).
2) L-Glutamyl-tRNA(Glu) => (S)-4-Amino-5-oxopentanoate. L-Glutamyl-tRNA(Glu) + NADPH + H+ <=> (S)-4-Amino-5-oxopentanoate + tRNA(Glu) + NADP+ (R04109, EC 1.2.1.70). Catalysed by glutamyl-tRNA reductase: hemA (ECDH10B_1263).
3) (S)-4-Amino-5-oxopentanoate => 5-Aminolevulinate. 5-Aminolevulinate <=> (S)-4-Amino-5-oxopentanoate (R02272, EC 5.4.3.8). Catalysed by glutamate-1-semialdehyde 2,1-aminomutase: hemL (ECDH10B_0134).
4) 5-Aminolevulinate => Porphobilinogen. 2 5-Aminolevulinate <=> Porphobilinogen + 2 H2O (R00036, EC 4.2.1.24). Catalysed by porphobilinogen synthase: hemB (ECDH10B_0325).
5) Porphobilinogen => Hydroxymethylbilane. 4 Porphobilinogen + H2O <=> Hydroxymethylbilane + 4 Ammonia (R00084, EC 2.5.1.61). Catalysed by hydroxymethylbilane synthase: hemC (ECDH10B_3996).
6) Hydroxymethylbilane => Uroporphyrinogen III. Hydroxymethylbilane <=> Uroporphyrinogen III + H2O (R03165, EC 4.2.1.75). Catalysed by uroporphyrinogen-III synthase: hemD (ECDH10B_3995).
7) Uroporphyrinogen III => Coproporphyrinogen III. Uroporphyrinogen III <=> Coproporphyrinogen III + 4 CO2 (R03197, EC 4.1.1.37). Catalysed by uroporphyrinogen decarboxylase: hemE (ECDH10B_4186).
8) Coproporphyrinogen III => Protoporphyrinogen IX. Coproporphyrinogen III + Oxygen <=> Protoporphyrinogen IX + 2 CO2 + 2 H2O (R03220, EC 1.3.3.3). Catalysed by coproporphyrinogen III oxidase: hemF (ECDH10B_2601). Alternatively: Coproporphyrinogen III + 2 S-Adenosyl-L-methionine <=> Protoporphyrinogen IX + 2 CO2 + 2 L-Methionine + 2 5'-Deoxyadenosine (R06895, EC 1.3.98.3). Catalysed by oxygen-independent coproporphyrinogen III oxidase: hemN (ECDH10B_4057).
9) Protoporphyrinogen IX => Protoporphyrin. Protoporphyrinogen IX + 3 Quinone <=> Protoporphyrin + 3 Hydroquinone (R09489, EC 1.3.5.3). Catalysed by menaquinone-dependent protoporphyrinogen oxidase: hemG (ECDH10B_4039).
10) Protoporphyrin => Heme. Protoporphyrin + Fe2+ <=> Heme + 2 H+ (R00310, EC 4.98.1.1). Catalysed by protoporphyrin/coproporphyrin ferrochelatase: hemH (ECDH10B_0431).

Siroheme biosynthesis, glutamyl-tRNA => siroheme (module M00846, complete in this genome)
1) L-Glutamyl-tRNA(Glu) => (S)-4-Amino-5-oxopentanoate. Reaction R04109 (hemA), as in step 2 of module M00121.
2) (S)-4-Amino-5-oxopentanoate => 5-Aminolevulinate. Reaction R02272 (hemL), as in step 3 of module M00121.
3) 5-Aminolevulinate => Porphobilinogen. Reaction R00036 (hemB), as in step 4 of module M00121.
4) Porphobilinogen => Hydroxymethylbilane. Reaction R00084 (hemC), as in step 5 of module M00121.
5) Hydroxymethylbilane => Uroporphyrinogen III. Reaction R03165 (hemD), as in step 6 of module M00121.
6) Uroporphyrinogen III => Precorrin 2. 2 S-Adenosyl-L-methionine + Uroporphyrinogen III <=> 2 S-Adenosyl-L-homocysteine + Precorrin 2 (R03194, EC 2.1.1.107). Catalysed by uroporphyrin-III C-methyltransferase / precorrin-2 dehydrogenase / sirohydrochlorin ferrochelatase: cysG (ECDH10B_3544).
7) Precorrin 2 => Sirohydrochlorin. Precorrin 2 + NAD+ <=> Sirohydrochlorin + NADH + H+ (R03947, EC 1.3.1.76). Catalysed by uroporphyrin-III C-methyltransferase / precorrin-2 dehydrogenase / sirohydrochlorin ferrochelatase: cysG.
8) Sirohydrochlorin => Siroheme. Siroheme + 2 H+ <=> Fe2+ + Sirohydrochlorin (R02864, EC 4.99.1.4). Catalysed by uroporphyrin-III C-methyltransferase / precorrin-2 dehydrogenase / sirohydrochlorin ferrochelatase: cysG.

Cobalamin biosynthesis, cobyrinate a,c-diamide => cobalamin (module M00122, partly present)
1) Cob(II)yrinate a,c diamide => Adenosyl cobyrinate a,c diamide. 2 ATP + 2 Cob(II)yrinate a,c diamide + [Reduced NADPH---hemoprotein reductase] <=> 2 Triphosphate + 2 Adenosyl cobyrinate a,c diamide + [Oxidized NADPH---hemoprotein reductase] (R12184, EC 2.5.1.17). Catalysed by cob(I)alamin adenosyltransferase: btuR (ECDH10B_1385).
2) Adenosyl cobyrinate a,c diamide => Adenosyl cobyrinate hexaamide. Reaction R05225. No gene is listed for this step.
3) Adenosyl cobyrinate hexaamide => Adenosyl cobinamide. Reaction R07302. No gene is listed for this step.
4) Adenosyl cobinamide => Adenosyl cobinamide phosphate. Adenosyl cobinamide + ATP <=> Adenosyl cobinamide phosphate + ADP (R05221, EC 2.7.1.156). Catalysed by adenosylcobinamide kinase / adenosylcobinamide-phosphate guanylyltransferase: cobU (ECDH10B_2137). Alternatively: Adenosyl cobinamide + GTP <=> Adenosyl cobinamide phosphate + GDP (R06558, EC 2.7.1.156). Catalysed by adenosylcobinamide kinase / adenosylcobinamide-phosphate guanylyltransferase: cobU.
5) Adenosyl cobinamide phosphate => Adenosine-GDP-cobinamide. Adenosyl cobinamide phosphate + GTP <=> Adenosine-GDP-cobinamide + Diphosphate (R05222, EC 2.7.7.62). Catalysed by adenosylcobinamide kinase / adenosylcobinamide-phosphate guanylyltransferase: cobU.
6) New starting compound: Dimethylbenzimidazole => N1-(5-Phospho-alpha-D-ribosyl)-5,6-dimethylbenzimidazole. Nicotinate D-ribonucleotide + Dimethylbenzimidazole <=> Nicotinate + N1-(5-Phospho-alpha-D-ribosyl)-5,6-dimethylbenzimidazole + H+ (R04148, EC 2.4.2.21). Catalysed by nicotinate-nucleotide--dimethylbenzimidazole phosphoribosyltransferase: cobT (ECDH10B_2135).
7) N1-(5-Phospho-alpha-D-ribosyl)-5,6-dimethylbenzimidazole => alpha-Ribazole. N1-(5-Phospho-alpha-D-ribosyl)-5,6-dimethylbenzimidazole + H2O <=> alpha-Ribazole + Orthophosphate (R04594, EC 3.1.3.73). Catalysed by alpha-ribazole phosphatase: cobC (ECDH10B_0599), cobC (ECDH10B_0707).
8) Adenosine-GDP-cobinamide + alpha-Ribazole => Cobamide coenzyme. Cobamide coenzyme + GMP <=> Adenosine-GDP-cobinamide + alpha-Ribazole (R05223, EC 2.7.8.26). Catalysed by adenosylcobinamide-GDP ribazoletransferase: cobS (ECDH10B_2136).

Further reactions
- Coproporphyrin III => Fe-coproporphyrin III. Fe-coproporphyrin III + 2 H+ <=> Coproporphyrin III + Fe2+ (R11329, EC 4.99.1.9). Catalysed by protoporphyrin/coproporphyrin ferrochelatase: hemH.
- Cob(I)yrinate a,c diamide => Adenosyl cobyrinate a,c diamide. Cob(I)yrinate a,c diamide + ATP <=> Adenosyl cobyrinate a,c diamide + Triphosphate (R05220, EC 2.5.1.17). Catalysed by cob(I)alamin adenosyltransferase: btuR.
- Uroporphyrinogen I => Coproporphyrinogen I. Uroporphyrinogen I <=> Coproporphyrinogen I + 4 CO2 (R04972, EC 4.1.1.37). Catalysed by uroporphyrinogen decarboxylase: hemE.
- Fe2+ => Fe3+. Oxygen + 4 Fe2+ + 4 H+ <=> 4 Fe3+ + 2 H2O (R00078, EC 1.16.3.1). Catalysed by bacterioferritin: bfr (ECDH10B_3511).
- Bilirubin beta-diglucuronide => D-Urobilinogen. Bilirubin beta-diglucuronide + 2 H2O + 3 Reduced acceptor <=> D-Urobilinogen + 2 D-Glucuronate + 3 Acceptor (R04979, EC 3.2.1.31). Catalysed by beta-glucuronidase: uidA (ECDH10B_1750).
- Heme => Heme O. Heme + H2O + trans,trans-Farnesyl diphosphate <=> Heme O + Diphosphate (R07411, EC 2.5.1.141). Catalysed by heme o synthase: cyoE (ECDH10B_0384).
- Cob(I)alamin => Cobamide coenzyme. ATP + Cob(I)alamin <=> Triphosphate + Cobamide coenzyme (R01492, EC 2.5.1.154, 2.5.1.17). Catalysed by ethanolamine utilization cobalamin adenosyltransferase: eutT (ECDH10B_2624); cob(I)alamin adenosyltransferase: btuR.
- Cobinamide => Adenosyl cobinamide. ATP + Cobinamide <=> Triphosphate + Adenosyl cobinamide (R07268, EC 2.5.1.17). Catalysed by cob(I)alamin adenosyltransferase: btuR.

Compounds on the reference map, across all species
L-Glutamate; Heme; Glycine; L-Threonine; Cobamide coenzyme; 5-Aminolevulinate; Bilirubin; Biliverdin; Cytochrome c; Cob(II)alamin; Siroheme; Cob(I)alamin; Porphobilinogen; Aquacob(III)alamin; Hydroxymethylbilane; Uroporphyrinogen III; Protoporphyrinogen IX; Hemoglobin; Chlorophyllide; Protoporphyrin; Precorrin 2; Uroporphyrin III; 4,5-Dioxopentanoate; Cyanocobalamin; Protochlorophyllide; L-Glutamyl-tRNA(Glu); Transferrin[Fe(II)]2; Dimethylbenzimidazole; Transferrin[Fe(III)]2; (R)-1-Aminopropan-2-ol; Coproporphyrinogen III; Aminoimidazole ribotide; Magnesium protoporphyrin; (S)-4-Amino-5-oxopentanoate; D-1-Aminopropan-2-ol O-phosphate; Magnesium protoporphyrin monomethyl ester; N1-(5-Phospho-alpha-D-ribosyl)-5,6-dimethylbenzimidazole; Chlorophyll a; Chlorophyll b; Uroporphyrinogen I; Uroporphyrin I; Coproporphyrinogen I; Coproporphyrin I; Coproporphyrin III; Precorrin 3A; Cobyrinate; Cobinamide; alpha-Ribazole; Coenzyme F430; Sirohydrochlorin; Apoferritin; Apotransferrin; Oxyhemoglobin; Myoglobin; Cytochrome a; Catalase; Peroxidase; (3Z)-Phycocyanobilin; Bilirubin beta-diglucuronide; L-Urobilinogen; I-Urobilinogen; D-Urobilinogen; L-Urobilin; Urobilin; D-Urobilin; Pheophytin a; Bacteriopheophytin; (3Z)-Phycoerythrobilin; (3Z)-Phytochromobilin; Precorrin 6Y; Precorrin 6X; Hydrogenobyrinate; Precorrin 3B; Precorrin 4; Precorrin 8X; Precorrin 5; Hydrogenobyrinate a,c diamide; Cob(II)yrinate a,c diamide; Cob(I)yrinate a,c diamide; Adenosyl cobyrinate a,c diamide; Adenosyl cobyrinate hexaamide; Adenosyl cobinamide; Adenosyl cobinamide phosphate; Adenosine-GDP-cobinamide; Bacteriochlorophyll a; Bacteriochlorophyll b; Cobalt-sirohydrochlorin; Cobalt-precorrin 4; Cobalt-precorrin 6; Cobalt-dihydro-precorrin 6; Cobalt-precorrin 8; 15,16-Dihydrobiliverdin; 13(1)-Hydroxy-magnesium-protoporphyrin IX 13-monomethyl ester; 13(1)-Oxo-magnesium-protoporphyrin IX 13-monomethyl ester; Divinylprotochlorophyllide; Divinyl chlorophyllide a; Divinylchlorophyll a; Zn-Bacteriochlorophyll a; L-Threonine O-3-phosphate; Fe2+; Fe3+; Heme A; Heme O; Cobalt-precorrin 5A; Cobalt-precorrin 5B; Cobalt-precorrin 7; 7(1)-Hydroxychlorophyllide a; Chlorophyllide b; Cobalt-factor III; Pheophorbide a; Red chlorophyll catabolite; Pyropheophorbide a; Primary fluorescent chlorophyll catabolite; 7(1)-Hydroxychlorophyll a; 3-Vinylbacteriochlorophyllide a; 3-Hydroxyethylbacteriochlorophyllide a; 3-Hydroxyethylchlorophyllide a; Bacteriochlorophyllide a; Bacteriochlorophyllide b; 8-Ethyl-12-methyl-3-vinylbacteriochlorophyllide d; Bacteriochlorophyllide d; Bacteriochlorophyllide c; Bacteriochlorophyll d; Bacteriochlorophyll c; Ferritin; 5-Oxo-delta-bilirubin; Geranylgeranyl bacteriochlorophyllide a; Fe-coproporphyrin III; 8,12-Diethyl-3-vinylbacteriochlorophyllide d; 12-Ethyl-8-propyl-3-vinylbacteriochlorophyllide d; 12-Ethyl-8-isobutyl-3-vinylbacteriochlorophyllide d; 8-Ethyl-12-methylbacteriochlorophyllide d; 8,12-Diethylbacteriochlorophyllide d; 12-Ethyl-8-propylbacteriochlorophyllide d; 12-Ethyl-8-isobutylbacteriochlorophyllide d; Geranylgeranyl bacteriochlorophyllide b; Nickel-sirohydrochlorin; Nickel-sirohydrochlorin a,c-diamide; 15,17(3)-Seco-F430-17(3)-acid; Bacteriochlorophyllide e; Biliverdin-IX-delta; Biliverdin-IX-beta; 5-Hydroxybenzimidazole; 12,18-Didecarboxysiroheme; Dihydro-heme d1; Heme d1; 5-Methoxybenzimidazole; 5-Methoxy-6-methylbenzimidazole

Modules complete in this genome
- Heme biosynthesis, plants and bacteria, glutamate => heme (M00121)
- Siroheme biosynthesis, glutamyl-tRNA => siroheme (M00846)

Related pathways
- Purine metabolism; Alanine, aspartate and glutamate metabolism; Glycine, serine and threonine metabolism; Riboflavin metabolism
